Mismatch repair - Asticcacaulis sp. DW145
KEGG pathway astd03430
Organism: Asticcacaulis sp. DW145 (Prokaryotes > Bacteria > Alphaproteobacteria > Asticcacaulis)
The steps and any description are KEGG's general ones. This genome's genes are matched to them by orthology.
Only part of this genome's gene assignments is listed here.
Class: Genetic Information Processing > Replication and repair

DNA mismatch repair (MMR) is a highly conserved biological pathway that plays a key role in maintaining genomic stability. MMR corrects DNA mismatches generated during DNA replication, thereby preventing mutations from becoming permanent in dividing cells. MMR also suppresses homologous recombination and was recently shown to play a role in DNA damage signaling. Defects in MMR are associated with genome-wide instability, predisposition to certain types of cancer including HNPCC, resistance to certain chemotherapeutic agents, and abnormalities in meiosis and sterility in mammalian systems. The Escherichia coli MMR pathway has been extensively studied and is well characterized. In E. coli, the mismatch-activated MutS-MutL-ATP complex licenses MutH to incise the nearest unmethylated GATC sequence. UvrD and an exonuclease generate a gap. This gap is filled by pol III and DNA ligase. The GATC sites are then methylated by Dam. Several human MMR proteins have been identified based on their homology to E. coli MMR proteins. These include human homologs of MutS and MutL. Although E. coli MutS and MutL proteins are homodimers, human MutS and MutL homologs are heterodimers. The role of hemimethylated dGATC sites as a signal for strand discrimination is not conserved from E. coli to human. Human MMR is presumed to be nick-directed in vivo, and is thought to discriminate daughter and template strands using a strand-specific nick.

Genes:
* ligA (ATDW_15100): (GenBank) NAD-dependent DNA ligase LigA [K01972; EC 6.5.1.2]
* dnaE (ATDW_28390): (GenBank) DNA polymerase III subunit alpha [K02337; EC 2.7.7.7]
* ATDW_00020: DNA polymerase III subunit beta [K02338; EC 2.7.7.7]
* ATDW_30320: DNA polymerase III subunit chi [K02339; EC 2.7.7.7]
* ATDW_00630: DNA polymerase III subunit delta [K02340; EC 2.7.7.7]
* ATDW_28780: DNA polymerase III subunit delta' [K02341; EC 2.7.7.7]
* dnaQ (ATDW_00780): (GenBank) DNA polymerase III subunit epsilon [K02342; EC 2.7.7.7]
* ATDW_34700: 3'-5' exonuclease [K02342; EC 2.7.7.7]
* ATDW_06880: DNA polymerase III subunit gamma/tau [K02343; EC 2.7.7.7]
* ssb (ATDW_31050): (GenBank) single-stranded DNA-binding protein [K03111]
* ssb (ATDW_36930): (GenBank) single-stranded DNA-binding protein [K03111]
* mutS (ATDW_01760): (GenBank) DNA mismatch repair protein MutS [K03555]
* mutL (ATDW_32730): (GenBank) DNA mismatch repair endonuclease MutL [K03572]
* ATDW_32540: exodeoxyribonuclease VII large subunit [K03601; EC 3.1.11.6]
* ATDW_12790: exodeoxyribonuclease VII small subunit [K03602; EC 3.1.11.6]
* ATDW_08260: UvrD-helicase domain-containing protein [K03657; EC 5.6.2.4]
* ATDW_15950: UvrD-helicase domain-containing protein [K03657; EC 5.6.2.4]
* recJ (ATDW_28210): (GenBank) single-stranded-DNA-specific exonuclease RecJ [K07462; EC 3.1.-.-]
